Transport, mitochondrion to mitochondrial membrane in Yarrowia lipolytica CLIB122
Subsystem of blankName (SysBioChalmers/Yarrowia_Multifactor), a genome-scale metabolic model of Yarrowia lipolytica CLIB122. It holds 12 reactions.

1. CMP transport, mitochondrion-mitochondrial membrane (3959)
   CMP [mitochondrion] → CMP [mitochondrial membrane]

2. CMP transport, mitochondrion-mitochondrial membrane (reversible) (3959_REV)
   CMP [mitochondrial membrane] → CMP [mitochondrion]

3. phosphate transport, mitochondrion-mitochondrial membrane (3961)
   phosphate [mitochondrion] → phosphate [mitochondrial membrane]

4. phosphate transport, mitochondrion-mitochondrial membrane (reversible) (3961_REV)
   phosphate [mitochondrial membrane] → phosphate [mitochondrion]

5. diphosphate transport, mitochondrion-mitochondrial membrane (3962)
   diphosphate [mitochondrion] → diphosphate [mitochondrial membrane]

6. diphosphate transport, mitochondrion-mitochondrial membrane (reversible) (3962_REV)
   diphosphate [mitochondrial membrane] → diphosphate [mitochondrion]

7. H+ transport, mitochondrion-mitochondrial membrane (3957)
   H+_p+1 [mitochondrion] → H+_p+1 [mitochondrial membrane]

8. H+ transport, mitochondrion-mitochondrial membrane (reversible) (3957_REV)
   H+_p+1 [mitochondrial membrane] → H+_p+1 [mitochondrion]

9. glycerol 3-phosphate transport, mitochondrion-mitochondrial membrane (3958)
   glycerol 3-phosphate [mitochondrion] → glycerol 3-phosphate [mitochondrial membrane]

10. glycerol 3-phosphate transport, mitochondrion-mitochondrial membrane (reversible) (3958_REV)
   glycerol 3-phosphate [mitochondrial membrane] → glycerol 3-phosphate [mitochondrion]

11. CTP transport, mitochondrion-mitochondrial membrane (3960)
   CTP [mitochondrion] → CTP [mitochondrial membrane]

12. CTP transport, mitochondrion-mitochondrial membrane (reversible) (3960_REV)
   CTP [mitochondrial membrane] → CTP [mitochondrion]